One subsystem of KBase model GCF_000305935.1, a genome-scale metabolic model of Thermacetogenium phaeum DSM 12270: 11 reactions and 22 genes.
The model file names no subsystems; reactions are grouped by the subsystem or pathway that their identifiers have in BiGG, VMH, KEGG or MetaCyc, so a group may be only a fragment of its pathway.

reaction | equation | compartment | EC | gene rule | PMID
acetyl-CoA:L-serine O-acetyltransferase | Acetyl-CoA + L-Serine => CoA + O-Acetyl-L-serine | cytosol | 2.3.1.30 | TPH_RS02500 | -
O3-acetyl-L-serine:hydrogen-sulfide 2-amino-2-carboxyethyltransferase | H2S + O-Acetyl-L-serine => Acetate + L-Cysteine | cytosol | 2.5.1.47, 2.5.1.65 | TPH_RS13405 and TPH_RS10360 and TPH_RS09515 | -
S-Adenosyl-L-homocysteine hydrolase | H2O + S-Adenosyl-homocysteine <=> Homocysteine + Adenosine | cytosol | 3.3.1.1 | TPH_RS04210 | -
5-Methyltetrahydrofolate:L-homocysteine S-methyltransferase | Homocysteine + 5-Methyltetrahydrofolate <=> L-Methionine + Tetrahydrofolate | cytosol | 2.1.1.13 | TPH_RS13770 and TPH_RS13690 and TPH_RS13895 and TPH_RS01835 and TPH_RS13725 and TPH_RS02965 and TPH_RS09985 and TPH_RS00940 and TPH_RS10065 and TPH_RS02980 and TPH_RS13740 | -
ATP:L-methionine S-adenosyltransferase | H2O + ATP + L-Methionine => Phosphate + PPi + S-Adenosyl-L-methionine + H+ | cytosol | 2.5.1.6 | TPH_RS07155 | -
S-adenosyl-L-methionine carboxy-lyase [(5-deoxy-5-adenosyl)(3-aminopropyl)methylsulfonium-forming] | S-Adenosyl-L-methionine + H+ => CO2 + S-Adenosylmethioninamine | cytosol | 4.1.1.50 | TPH_RS07730 | -
S-Adenosylmethioninamine:putrescine 3-aminopropyltransferase | Putrescine + S-Adenosylmethioninamine => H+ + 5-Methylthioadenosine + Spermidine | cytosol | 2.5.1.16 | TPH_RS07510 and TPH_RS04905 | -
S-methyl-5'-thioadenosine:phosphate S-methyl-5-thio-alpha-D-ribosyl-transferase | Phosphate + 5-Methylthioadenosine <=> Adenine + methylthioribose-1-phosphate | cytosol | 2.4.2.28 | TPH_RS05090 | -
5-Methylthio-5-deoxy-D-ribose-1-phosphate ketol-isomerase | methylthioribose-1-phosphate <=> methylthioribulose-1-phosphate | cytosol | 5.3.1.23 | TPH_RS05095 | -
Succinyl-CoA:L-homoserine O-succinyltransferase | Succinyl-CoA + L-Homoserine => CoA + O-Succinyl-L-homoserine | cytosol | 2.3.1.46 | - | -
O4-succinyl-L-homoserine:hydrogen sulfide S-(3-amino-3-carboxypropyl)transferase | H2S + O-Succinyl-L-homoserine => Succinate + Homocysteine | cytosol | 2.5.1.-, 2.5.1.48 | - | -

Subsystem: Cysteine and methionine metabolism